Beta oxidation of di-unsaturated fatty acids (n-6) (mitochondrial) in Homo sapiens
Subsystem of ecModel_batch (SysBioChalmers/EnzymeConstrained_humanModels), a genome-scale metabolic model of Homo sapiens. It holds 41 reactions and 15 genes.

1. (arm) (arm_HMR_3275)
   FAD + linoleoyl-CoA -> pmet_HMR_3275  (mitochondria)
   Genes: ACADVL or ACADM or ACAD9

2. (No1) (HMR_3275No1)
   6.825e-06 prot_P49748 [extracellular] + pmet_HMR_3275 [mitochondria] -> FADH2 [mitochondria] + trans,cis,cis-2,9,12-octadecatrienoyl-CoA [mitochondria]
   Genes: ACADVL

3. (No1) (HMR_3277No1)
   H2O [mitochondria] + trans,cis,cis-2,9,12-octadecatrienoyl-CoA [mitochondria] + 4.9017e-08 prot_P30084 [extracellular] + 4.9017e-08 prot_P40939 [extracellular] + 4.9017e-08 prot_Q08426 [extracellular] -> (3S)-3-hydroxylinoleoyl-CoA [mitochondria]
   Genes: HADHA and EHHADH and ECHS1

4. (No1) (HMR_3278No1)
   (3S)-3-hydroxylinoleoyl-CoA [mitochondria] + NAD+ [mitochondria] + 1.5288e-07 prot_P40939 [extracellular] + 1.5288e-07 prot_Q16836 [extracellular] + 1.5288e-07 prot_Q99714 [extracellular] -> 3-oxolinoleoyl-CoA [mitochondria] + H+ [mitochondria] + NADH [mitochondria]
   Genes: HSD17B10 and HADHA and HADH

5. (No1) (HMR_3279No1)
   3-oxolinoleoyl-CoA [mitochondria] + CoA [mitochondria] + 1.8769e-05 prot_P40939 [extracellular] + 1.8769e-05 prot_P42765 [extracellular] + 1.8769e-05 prot_P55084 [extracellular] -> acetyl-CoA [mitochondria] + cis,cis-palmito-7,10-dienoyl-CoA [mitochondria]
   Genes: HADHA and HADHB and ACAA2

6. (arm) (arm_HMR_3280)
   cis,cis-palmito-7,10-dienoyl-CoA + FAD -> pmet_HMR_3280  (mitochondria)
   Genes: ACADVL or ACADM or ACAD9

7. (No1) (HMR_3280No1)
   6.825e-06 prot_P49748 [extracellular] + pmet_HMR_3280 [mitochondria] -> FADH2 [mitochondria] + trans,cis,cis-2,7,10-hexadecatrienoyl-CoA [mitochondria]
   Genes: ACADVL

8. (No1) (HMR_3281No1)
   H2O [mitochondria] + trans,cis,cis-2,7,10-hexadecatrienoyl-CoA [mitochondria] + 4.9017e-08 prot_P30084 [extracellular] + 4.9017e-08 prot_P40939 [extracellular] + 4.9017e-08 prot_Q08426 [extracellular] -> (3S)-3-hydroxy-cis,cis-palmito-7,10-dienoyl-CoA [mitochondria]
   Genes: HADHA and EHHADH and ECHS1

9. (No1) (HMR_3282No1)
   (3S)-3-hydroxy-cis,cis-palmito-7,10-dienoyl-CoA [mitochondria] + NAD+ [mitochondria] + 1.5288e-07 prot_P40939 [extracellular] + 1.5288e-07 prot_Q16836 [extracellular] + 1.5288e-07 prot_Q99714 [extracellular] -> 3-oxo-cis,cis-7,10-hexadecadienoyl-CoA [mitochondria] + H+ [mitochondria] + NADH [mitochondria]
   Genes: HSD17B10 and HADHA and HADH

10. (No1) (HMR_3283No1)
   3-oxo-cis,cis-7,10-hexadecadienoyl-CoA [mitochondria] + CoA [mitochondria] + 1.8769e-05 prot_P40939 [extracellular] + 1.8769e-05 prot_P42765 [extracellular] + 1.8769e-05 prot_P55084 [extracellular] -> acetyl-CoA [mitochondria] + cis,cis-myristo-5,8-dienoyl-CoA [mitochondria]
   Genes: HADHA and HADHB and ACAA2

11. (arm) (arm_HMR_3284)
   cis,cis-myristo-5,8-dienoyl-CoA + FAD -> pmet_HMR_3284  (mitochondria)
   Genes: ACADVL or ACADM or ACAD9

12. (No1) (HMR_3284No1)
   6.825e-06 prot_P49748 [extracellular] + pmet_HMR_3284 [mitochondria] -> FADH2 [mitochondria] + trans-2-cis,cis-5,8-tetradecatrienoyl-CoA [mitochondria]
   Genes: ACADVL

13. (No1) (HMR_3285No1)
   H2O [mitochondria] + trans-2-cis,cis-5,8-tetradecatrienoyl-CoA [mitochondria] + 4.9017e-08 prot_P30084 [extracellular] + 4.9017e-08 prot_P40939 [extracellular] + 4.9017e-08 prot_Q08426 [extracellular] -> 3(S)-hydroxy-(5Z,8Z)-tetradecadienoyl-CoA [mitochondria]
   Genes: HADHA and EHHADH and ECHS1

14. (No1) (HMR_3286No1)
   3(S)-hydroxy-(5Z,8Z)-tetradecadienoyl-CoA [mitochondria] + NAD+ [mitochondria] + 1.5288e-07 prot_P40939 [extracellular] + 1.5288e-07 prot_Q16836 [extracellular] + 1.5288e-07 prot_Q99714 [extracellular] -> 3-oxo-cis,cis-5,8-tetradecadienoyl-CoA [mitochondria] + H+ [mitochondria] + NADH [mitochondria]
   Genes: HSD17B10 and HADHA and HADH

15. (No1) (HMR_3287No1)
   3-oxo-cis,cis-5,8-tetradecadienoyl-CoA [mitochondria] + CoA [mitochondria] + 1.8769e-05 prot_P40939 [extracellular] + 1.8769e-05 prot_P42765 [extracellular] + 1.8769e-05 prot_P55084 [extracellular] -> acetyl-CoA [mitochondria] + cis,cis-3,6-dodecadienoyl-CoA [mitochondria]
   Genes: HADHA and HADHB and ACAA2

16. (arm) (arm_HMR_3288)
   cis,cis-3,6-dodecadienoyl-CoA + FAD -> pmet_HMR_3288  (mitochondria)
   Genes: ECH1 or ECI1 or ECI2

17. (No1) (HMR_3288No1)
   5.6805e-08 prot_Q13011 [extracellular] + pmet_HMR_3288 [mitochondria] -> FADH2 [mitochondria] + trans,cis-lauro-2,6-dienoyl-CoA [mitochondria]
   Genes: ECH1

18. (No1) (HMR_3290No1)
   H2O [mitochondria] + trans,cis-lauro-2,6-dienoyl-CoA [mitochondria] + 4.9017e-08 prot_P30084 [extracellular] + 4.9017e-08 prot_P40939 [extracellular] + 4.9017e-08 prot_Q08426 [extracellular] -> (3S)-3-hydroxydodec-cis-6-enoyl-CoA [mitochondria]
   Genes: HADHA and EHHADH and ECHS1

19. (No1) (HMR_3292No1)
   (3S)-3-hydroxydodec-cis-6-enoyl-CoA [mitochondria] + NAD+ [mitochondria] + 1.5288e-07 prot_P40939 [extracellular] + 1.5288e-07 prot_Q16836 [extracellular] + 1.5288e-07 prot_Q99714 [extracellular] -> 3-oxolaur-6-cis-enoyl-CoA [mitochondria] + H+ [mitochondria] + NADH [mitochondria]
   Genes: HSD17B10 and HADHA and HADH

20. (No1) (HMR_3293No1)
   3-oxolaur-6-cis-enoyl-CoA [mitochondria] + CoA [mitochondria] + 1.8769e-05 prot_P40939 [extracellular] + 1.8769e-05 prot_P42765 [extracellular] + 1.8769e-05 prot_P55084 [extracellular] -> 4-cis-decenoyl-CoA [mitochondria] + acetyl-CoA [mitochondria]
   Genes: HADHA and HADHB and ACAA2

21. (arm) (arm_HMR_3294)
   4-cis-decenoyl-CoA + FAD -> pmet_HMR_3294  (mitochondria)
   Genes: ACADVL or ACADM or ACAD9

22. (No1) (HMR_3294No1)
   6.825e-06 prot_P49748 [extracellular] + pmet_HMR_3294 [mitochondria] -> 2-trans-4-cis-decadienoyl-CoA [mitochondria] + FADH2 [mitochondria]
   Genes: ACADVL

23. (arm) (arm_HMR_3296)
   2-trans-4-cis-decadienoyl-CoA + NAD+ -> pmet_HMR_3296  (mitochondria)
   Genes: DECR1 or DECR2

24. (No1) (HMR_3296No1)
   6.4094e-05 prot_Q16698 [extracellular] + pmet_HMR_3296 [mitochondria] -> H+ [mitochondria] + NADH [mitochondria] + trans-3-decenoyl-CoA [mitochondria]
   Genes: DECR1

25. (reversible) (arm) (arm_HMR_3298_REV)
   trans-3-decenoyl-CoA -> pmet_HMR_3298_REV  (mitochondria)
   Genes: ECI1 or ECI2

26. (reversible) (No1) (HMR_3298_REVNo1)
   1.0175e-05 prot_P42126 [extracellular] + pmet_HMR_3298_REV [mitochondria] -> (2E)-decenoyl-CoA [mitochondria]
   Genes: ECI1

27. (arm) (arm_HMR_3298)
   (2E)-decenoyl-CoA -> pmet_HMR_3298  (mitochondria)
   Genes: ECI1 or ECI2

28. (No1) (HMR_3298No1)
   1.0175e-05 prot_P42126 [extracellular] + pmet_HMR_3298 [mitochondria] -> trans-3-decenoyl-CoA [mitochondria]
   Genes: ECI1

29. (No2) (HMR_3298No2)
   1.0175e-05 prot_O75521 [extracellular] + pmet_HMR_3298 [mitochondria] -> trans-3-decenoyl-CoA [mitochondria]
   Genes: ECI2

30. (reversible) (No2) (HMR_3298_REVNo2)
   1.0175e-05 prot_O75521 [extracellular] + pmet_HMR_3298_REV [mitochondria] -> (2E)-decenoyl-CoA [mitochondria]
   Genes: ECI2

31. (No2) (HMR_3296No2)
   6.4094e-05 prot_Q9NUI1 [extracellular] + pmet_HMR_3296 [mitochondria] -> H+ [mitochondria] + NADH [mitochondria] + trans-3-decenoyl-CoA [mitochondria]
   Genes: DECR2

32. (No2) (HMR_3294No2)
   1.4468e-05 prot_P11310 [extracellular] + pmet_HMR_3294 [mitochondria] -> 2-trans-4-cis-decadienoyl-CoA [mitochondria] + FADH2 [mitochondria]
   Genes: ACADM

33. (No3) (HMR_3294No3)
   2.8637e-08 prot_Q9H845 [extracellular] + pmet_HMR_3294 [mitochondria] -> 2-trans-4-cis-decadienoyl-CoA [mitochondria] + FADH2 [mitochondria]
   Genes: ACAD9

34. (No2) (HMR_3288No2)
   1.0175e-05 prot_P42126 [extracellular] + pmet_HMR_3288 [mitochondria] -> FADH2 [mitochondria] + trans,cis-lauro-2,6-dienoyl-CoA [mitochondria]
   Genes: ECI1

35. (No3) (HMR_3288No3)
   1.0175e-05 prot_O75521 [extracellular] + pmet_HMR_3288 [mitochondria] -> FADH2 [mitochondria] + trans,cis-lauro-2,6-dienoyl-CoA [mitochondria]
   Genes: ECI2

36. (No2) (HMR_3284No2)
   1.4468e-05 prot_P11310 [extracellular] + pmet_HMR_3284 [mitochondria] -> FADH2 [mitochondria] + trans-2-cis,cis-5,8-tetradecatrienoyl-CoA [mitochondria]
   Genes: ACADM

37. (No3) (HMR_3284No3)
   2.8637e-08 prot_Q9H845 [extracellular] + pmet_HMR_3284 [mitochondria] -> FADH2 [mitochondria] + trans-2-cis,cis-5,8-tetradecatrienoyl-CoA [mitochondria]
   Genes: ACAD9

38. (No2) (HMR_3280No2)
   1.4468e-05 prot_P11310 [extracellular] + pmet_HMR_3280 [mitochondria] -> FADH2 [mitochondria] + trans,cis,cis-2,7,10-hexadecatrienoyl-CoA [mitochondria]
   Genes: ACADM

39. (No3) (HMR_3280No3)
   2.8637e-08 prot_Q9H845 [extracellular] + pmet_HMR_3280 [mitochondria] -> FADH2 [mitochondria] + trans,cis,cis-2,7,10-hexadecatrienoyl-CoA [mitochondria]
   Genes: ACAD9

40. (No2) (HMR_3275No2)
   1.4468e-05 prot_P11310 [extracellular] + pmet_HMR_3275 [mitochondria] -> FADH2 [mitochondria] + trans,cis,cis-2,9,12-octadecatrienoyl-CoA [mitochondria]
   Genes: ACADM

41. (No3) (HMR_3275No3)
   2.8637e-08 prot_Q9H845 [extracellular] + pmet_HMR_3275 [mitochondria] -> FADH2 [mitochondria] + trans,cis,cis-2,9,12-octadecatrienoyl-CoA [mitochondria]
   Genes: ACAD9

Genes: ACADVL, ACADM, ACAD9, HADHA, EHHADH, ECHS1, HSD17B10, HADH, HADHB, ACAA2, ECH1, ECI1, ECI2, DECR1, DECR2